Path2Models BMID000000142583: genome-scale metabolic model of Ruminococcus sp. SR1/5
Generated automatically from KEGG and MetaCyc with the SuBliMinaL Toolbox for the Path2Models project (PMID 24180668). The file also holds 781 placeholder transport steps without genes, one for each metabolite, which are not listed.

The model has 746 reactions, 1505 metabolites and 477 genes. Metabolites by compartment: intracellular 737, extracellular 735, biomass 33.
The model assigns no subsystems; reactions are grouped by the KEGG pathway of their KEGG reaction, so a group may be only a fragment of its pathway. Arrows are two-way because the pipeline did not curate directions.

Subsystems (reactions, genes):
- Purine metabolism: 69, 65
- Pyrimidine metabolism: 52, 37
- Fatty acid biosynthesis: 42, 12
- Porphyrin and chlorophyll metabolism: 37, 26
- Glycolysis / Gluconeogenesis: 35, 30
- Arginine and proline metabolism: 32, 23
- Cysteine and methionine metabolism: 29, 23
- Phenylalanine, tyrosine and tryptophan biosynthesis: 28, 21
- Pyruvate metabolism: 27, 26
- Amino sugar and nucleotide sugar metabolism: 24, 30
- Galactose metabolism: 24, 25
- Alanine, aspartate and glutamate metabolism: 24, 23
- Valine, leucine and isoleucine biosynthesis: 24, 12
- Starch and sucrose metabolism: 22, 28
- Carbon fixation pathways in prokaryotes: 22, 32
- Folate biosynthesis: 22, 13
- Aminoacyl-tRNA biosynthesis: 22, 23
- Glycerophospholipid metabolism: 21, 14
- One carbon pool by folate: 19, 12
- Glycine, serine and threonine metabolism: 18, 22
- Pantothenate and CoA biosynthesis: 18, 17
- Carbon fixation in photosynthetic organisms: 17, 18
- Pentose phosphate pathway: 17, 20
- Fructose and mannose metabolism: 17, 18
- Reactions with no subsystem: 17, 28
- Methane metabolism: 16, 26
- Citrate cycle (TCA cycle): 15, 16
- Nicotinate and nicotinamide metabolism: 15, 9
- Lysine biosynthesis: 14, 13
- Propanoate metabolism: 14, 12
- Peptidoglycan biosynthesis: 11, 9
- Thiamine metabolism: 11, 9
- Terpenoid backbone biosynthesis: 11, 9
- Inositol phosphate metabolism: 10, 9
- Histidine metabolism: 10, 10
- Nitrogen metabolism: 9, 7
- Riboflavin metabolism: 9, 5
- Biotin metabolism: 9, 9
- Glyoxylate and dicarboxylate metabolism: 8, 13
- Pentose and glucuronate interconversions: 8, 9
- Glycerolipid metabolism: 8, 12
- Vitamin B6 metabolism: 8, 3
- Sulfur metabolism: 7, 6
- Cyanoamino acid metabolism: 7, 4
- Valine, leucine and isoleucine degradation: 7, 3
- beta-Alanine metabolism: 7, 5
- Selenocompound metabolism: 7, 10
- Streptomycin biosynthesis: 7, 10
- D-Glutamine and D-glutamate metabolism: 6, 8
- Glutathione metabolism: 6, 3
- Biosynthesis of unsaturated fatty acids: 5, 6
- Ubiquinone and other terpenoid-quinone biosynthesis: 5, 5
- Butanoate metabolism: 5, 8
- Phenylalanine metabolism: 5, 3
- Taurine and hypotaurine metabolism: 5, 7
- C5-Branched dibasic acid metabolism: 4, 6
- Tyrosine metabolism: 4, 3
- Polyketide sugar unit biosynthesis: 4, 5
- Glucosinolate biosynthesis: 3, 2
- Chloroalkane and chloroalkene degradation: 3, 2
- Ascorbate and aldarate metabolism: 2, 2
- Novobiocin biosynthesis: 2, 3
- Isoquinoline alkaloid biosynthesis: 2, 2
- Tropane, piperidine and pyridine alkaloid biosynthesis: 2, 2
- D-Alanine metabolism: 2, 2
- Xylene degradation: 2, 2
- Naphthalene degradation: 2, 1
- Primary bile acid biosynthesis: 2, 2
- Benzoxazinoid biosynthesis: 1, 1
- Butirosin and neomycin biosynthesis: 1, 1
- Biosynthesis of vancomycin group antibiotics: 1, 1
- Benzoate degradation: 1, 1
- Dioxin degradation: 1, 1
- Tetracycline biosynthesis: 1, 4
- Aflatoxin biosynthesis: 1, 4
- Zeatin biosynthesis: 1, 1
- N-Glycan biosynthesis: 1, 1
- Phosphonate and phosphinate metabolism: 1, 1
- Phenylpropanoid biosynthesis: 1, 3
- Biosynthesis of ansamycins: 1, 2
- Nitrotoluene degradation: 1, 2
- Aminobenzoate degradation: 1, 1

Biomass reaction BIOMASS_REACTION: glycine + L-tyrosine zwitterion + L-aspartate(1-) + L-lysinium(1+) + L-threonine zwitterion + L-isoleucine zwitterion + L-leucine zwitterion + L-valine zwitterion + L-argininium(1+) + L-asparagine zwitterion + glutamate(1-) + L-glutamine zwitterion + L-proline + L-histidine zwitterion + L-alanine zwitterion + L-serine + L-cysteine zwitterion + L-methionine zwitterion + L-phenylalanine + L-tryptophan zwitterion + AMP + GMP(3-) + CMP + UMP(2-) + dAMP + dGMP(2-) + dCMP(2-) + dTMP + glycogen + ATP => ADP + phosphate + biomass